One subsystem of MJR8396C (wtscott31/megasphaera-mjr8396c-gem), a genome-scale metabolic model of an organism or community that the file does not name: 44 reactions and 11 genes.

reaction | equation | compartment | EC | gene rule | PMID
Succinyl-CoA:acetyl-CoA C-acyltransferase | CoA + 3-Oxoadipyl-CoA → Acetyl-CoA + Succinyl-CoA | cytosol | 2.3.1.16, 2.3.1.9 | KQ958188_1_35 or KQ958188_1_36 | -
Acetyl-CoA:acetyl-CoA C-acetyltransferase | 2 Acetyl-CoA ⇌ CoA + Acetoacetyl-CoA | cytosol | 2.3.1.16, 2.3.1.9 | KQ958188_1_35 or KQ958188_1_36 | -
(S)-3-Hydroxybutanoyl-CoA:NAD+ oxidoreductase | NAD + (S)-3-Hydroxybutyryl-CoA ⇌ H+ + NADH + Acetoacetyl-CoA | cytosol | 1.1.1.35 | KQ958153_1_22 | -
acetyl-CoA:propanoyl-CoA 2-C-acetyltransferase | Acetyl-CoA + Propionyl-CoA ⇌ CoA + 2-Methylacetoacetyl-CoA | cytosol | 2.3.1.16, 2.3.1.9 | KQ958188_1_35 or KQ958188_1_36 | -
butanoyl-CoA:acetyl-CoA C-butanoyltransferase | Acetyl-CoA + Butyryl-CoA ⇌ CoA + 3-Oxohexanoyl-CoA | cytosol | 2.3.1.16, 2.3.1.9 | KQ958188_1_35 or KQ958188_1_36 | -
(S)-Hydroxyhexanoyl-CoA:NAD+ oxidoreductase | NAD + (S)-Hydroxyhexanoyl-CoA ⇌ H+ + NADH + 3-Oxohexanoyl-CoA | cytosol | 1.1.1.35 | KQ958153_1_22 | -
Octanoyl-CoA:acetyl-CoA C-acyltransferase | Acetyl-CoA + Octanoyl-CoA ⇌ CoA + 3-Oxodecanoyl-CoA | cytosol | 2.3.1.16, 2.3.1.9 | KQ958188_1_35 or KQ958188_1_36 | -
(S)-Hydroxydecanoyl-CoA:NAD+ oxidoreductase | NAD + (S)-Hydroxydecanoyl-CoA ⇌ H+ + NADH + 3-Oxodecanoyl-CoA | cytosol | 1.1.1.35 | KQ958153_1_22 | -
myristoyl-CoA:acetylCoA C-myristoyltransferase | Acetyl-CoA + Myristoyl-CoA ⇌ CoA + 3-Oxopalmitoyl-CoA | cytosol | 2.3.1.16, 2.3.1.9 | KQ958188_1_35 or KQ958188_1_36 | -
(S)-3-Hydroxyhexadecanoyl-CoA:NAD+ oxidoreductase | NAD + (S)-3-Hydroxyhexadecanoyl-CoA ⇌ H+ + NADH + 3-Oxopalmitoyl-CoA | cytosol | 1.1.1.35 | KQ958153_1_22 | -
Decanoyl-CoA:acetyl-CoA C-acyltransferase | Acetyl-CoA + Decanoyl-CoA ⇌ CoA + 3-Oxododecanoyl-CoA | cytosol | 2.3.1.16, 2.3.1.9 | KQ958188_1_35 or KQ958188_1_36 | -
(S)-3-Hydroxydodecanoyl-CoA:NAD+ oxidoreductase | NAD + (S)-3-Hydroxydodecanoyl-CoA ⇌ H+ + NADH + 3-Oxododecanoyl-CoA | cytosol | 1.1.1.35 | KQ958153_1_22 | -
Hexanoyl-CoA:acetyl-CoA C-acyltransferase | Acetyl-CoA + Hexanoyl-CoA ⇌ CoA + 3-Oxooctanoyl-CoA | cytosol | 2.3.1.16, 2.3.1.9 | KQ958188_1_35 or KQ958188_1_36 | -
(S)-Hydroxyoctanoyl-CoA:NAD+ oxidoreductase | NAD + (S)-Hydroxyoctanoyl-CoA ⇌ H+ + NADH + 3-Oxooctanoyl-CoA | cytosol | 1.1.1.35 | KQ958153_1_22 | -
rxn03796 | CoA + Benzoyl acetyl-CoA ⇌ H+ + Acetyl-CoA + Benzoyl-CoA | cytosol | 2.3.1.16, 2.3.1.9 | KQ958188_1_35 or KQ958188_1_36 | -
Acyl-CoA:acetyl-CoA C-acyltransferase | Acetyl-CoA + Acyl-CoA ⇌ CoA + 3-Oxoacyl-CoA | cytosol | 2.3.1.16, 2.3.1.9 | KQ958188_1_35 or KQ958188_1_36 | -
(3S)-3-Hydroxyacyl-CoA:NAD+ oxidoreductase | NAD + (S)-3-Hydroxyacyl-CoA ⇌ H+ + NADH + 3-Oxoacyl-CoA | cytosol | 1.1.1.35 | KQ958153_1_22 | -
Lauroyl-CoA:acetyl-CoA C-acyltransferase | Acetyl-CoA + Lauroyl-CoA ⇌ CoA + 3-Oxotetradecanoyl-CoA | cytosol | 2.3.1.16, 2.3.1.9 | KQ958188_1_35 or KQ958188_1_36 | -
(S)-3-Hydroxytetradecanoyl-CoA:NAD+ oxidoreductase | H+ + NADH + 3-Oxotetradecanoyl-CoA → NAD + (S)-3-Hydroxytetradecanoyl-CoA | cytosol | 1.1.1.35 | KQ958153_1_22 | -
rxn07681 | Acetyl-CoA + OPC6-CoA ⇌ CoA + 3-Oxo-OPC8-CoA | cytosol | 2.3.1.16, 2.3.1.9 | KQ958188_1_35 or KQ958188_1_36 | -
rxn07680 | NAD + 3-Hydroxy-OPC8-CoA ⇌ H+ + NADH + 3-Oxo-OPC8-CoA | cytosol | 1.1.1.35 | KQ958153_1_22 | -
rxn07685 | Acetyl-CoA + OPC4-CoA ⇌ CoA + 3-Oxo-OPC6-CoA | cytosol | 2.3.1.16, 2.3.1.9 | KQ958188_1_35 or KQ958188_1_36 | -
rxn07684 | NAD + 3-Hydroxy-OPC6-CoA ⇌ H+ + NADH + 3-Oxo-OPC6-CoA | cytosol | 1.1.1.35 | KQ958153_1_22 | -
rxn07689 | Acetyl-CoA + (+)-7-Isojasmonic acid CoA ⇌ CoA + 3-Oxo-OPC4-CoA | cytosol | 2.3.1.16, 2.3.1.9 | KQ958188_1_35 or KQ958188_1_36 | -
rxn07688 | NAD + 3-Hydroxy-OPC4-CoA ⇌ H+ + NADH + 3-Oxo-OPC4-CoA | cytosol | 1.1.1.35 | KQ958153_1_22 | -
rxn07727 | Acetyl-CoA + (4Z,7Z,10Z,13Z,16Z,19Z)-Docosahexaenoyl-CoA ⇌ CoA + (6Z,9Z,12Z,15Z,18Z,21Z)-3-Oxotetracosahexa-6,9,12,15,18,21-enoyl-CoA | cytosol | 2.3.1.16, 2.3.1.9 | KQ958188_1_35 or KQ958188_1_36 | -
rxn07743 | Acetyl-CoA + (4Z,7Z,10Z,13Z,16Z)-Docosapentaenoyl-CoA ⇌ CoA + (6Z,9Z,12Z,15Z,18Z)-3-Oxotetracosapenta-6,9,12,15,18-enoyl-CoA | cytosol | 2.3.1.16, 2.3.1.9 | KQ958188_1_35 or KQ958188_1_36 | -
7-methyl-3-oxo-6-octenoyl-CoA:acetyl-CoA C-acyltransferase | CoA + 7-Methyl-3-oxo-6-octenoyl-CoA ⇌ Acetyl-CoA + 5-Methylhex-4-enoyl-CoA | cytosol | 2.3.1.16, 2.3.1.9 | KQ958188_1_35 or KQ958188_1_36 | -
3-methylcrotonyl-CoA:acetyl-CoA C-acyltransferase | CoA + 5-Methyl-3-oxo-4-hexenoyl-CoA ⇌ H+ + Acetyl-CoA + Dimethylacryloyl-CoA | cytosol | 2.3.1.16, 2.3.1.9 | KQ958188_1_35 or KQ958188_1_36 | -
Glutaryl-CoA:(acceptor) 2,3-oxidoreductase (decarboxylating) | H+ + FAD + Glutaryl-CoA → CO2 + FADH2 + Crotonyl-CoA | cytosol | 1.3.8.6 | KQ958147_1_32 or KQ958153_1_54 or KQ958179_1_44 or KQ958192_1_5 or KQ958207_1_70 or KQ958209_1_24 or KQ958210_1_46 | -
(S)-3-Hydroxybutanoyl-CoA hydro-lyase | (S)-3-Hydroxybutyryl-CoA ⇌ H2O + Crotonyl-CoA | cytosol | 4.2.1.55 | KQ958153_1_23 | -
(3R)-3-Hydroxybutanoyl-CoA hydro-lyase | (R)-3-Hydroxybutanoyl-CoA ⇌ H2O + Crotonyl-CoA | cytosol | 4.2.1.55 | KQ958153_1_23 | -
rxn03874 | H2O + H+ + Crotonyl-CoA ⇌ 3-Hydroxybutanoyl-CoA | cytosol | 4.2.1.55 | KQ958153_1_23 | -
Glutaconyl-1-CoA carboxy-lyase | Glutaconyl-1-CoA → CO2 + Crotonyl-CoA | cytosol | 1.3.8.6 | KQ958147_1_32 or KQ958153_1_54 or KQ958179_1_44 or KQ958192_1_5 or KQ958207_1_70 or KQ958209_1_24 or KQ958210_1_46 | -
3alpha,7alpha,24-trihydroxy-5beta-cholestanoyl-CoA:NAD+ oxidoreductase | NAD + 3alpha,7alpha,24-Trihydroxy-5beta-cholestanoyl-CoA ⇌ H+ + NADH + 3alpha,7alpha-Dihydroxy-5beta-24-oxocholestanoyl-CoA | cytosol | 1.1.1.35 | KQ958153_1_22 | -
acetyl-CoA C-acyltransferase, putative / 3-ketoacyl-CoA thiolase, putative | CoA + 3alpha,7alpha-Dihydroxy-5beta-24-oxocholestanoyl-CoA → Propionyl-CoA + Chenodeoxyglycocholoyl-CoA | cytosol | 2.3.1.16, 2.3.1.9 | KQ958188_1_35 or KQ958188_1_36 | -
3alpha,7alpha,12alpha,24-tetrahydroxy-5beta-cholestanoyl-CoA:NAD+ oxidoreductase | NAD + 3alpha,7alpha,12alpha,24-Tetrahydroxy-5beta-cholestanoyl-CoA ⇌ H+ + NADH + 3alpha,7alpha,12alpha-Trihydroxy-5beta-24-oxocholestanoyl-CoA | cytosol | 1.1.1.35 | KQ958153_1_22 | -
3alpha,7alpha,12alpha,24-tetrahydroxy-5beta-cholestanoyl-CoA:NAD+ oxidoreductase | NAD + (24R,25R)-3alpha,7alpha,12alpha,24-Tetrahydroxy-5beta-cholestan-26- oyl-CoA ⇌ H+ + NADH + 3alpha,7alpha,12alpha-Trihydroxy-5beta-24-oxocholestanoyl-CoA | cytosol | 1.1.1.35 | KQ958153_1_22 | -
(3S)-3-Hydroxyacyl-CoA:NAD+ oxidoreductase | NAD + (Hydroxymethylphenyl)succinyl-CoA ⇌ H+ + NADH + Benzoylsuccinyl-CoA | cytosol | 1.1.1.35 | KQ958153_1_22 | -
(S)-3-hydroxyacyl-CoA:NAD+ oxidoreductase | H+ + NADH + 3-Oxoadipyl-CoA → NAD + (3S)-3-Hydroxyadipyl-CoA | cytosol | 1.1.1.157 | KQ958153_1_22 | -
3-hydroxy-5-methylhex-4-enoyl-CoA:NAD+ oxidoreductase | NAD + 3-Hydroxy-5-methylhex-4-enoyl-CoA ⇌ H+ + NADH + 5-Methyl-3-oxo-4-hexenoyl-CoA | cytosol | 1.1.1.35 | KQ958153_1_22 | -
3-hydroxyacyl-CoA dehydrogenase (3-oxooctadecanoyl-CoA) | NAD + (S)-3-Hydroxyoctadecanoyl-CoA → H+ + NADH + 3-Oxostearoyl-CoA | cytosol | 1.1.1.35 | KQ958153_1_22 | -
3-ketoacyl-CoA thiolase | CoA + 3-Oxostearoyl-CoA → H+ + Acetyl-CoA + Palmitoyl-CoA | cytosol | 2.3.1.16, 2.3.1.9 | KQ958188_1_35 or KQ958188_1_36 | -
3-Hydroxy-2-methylpropanoate:NAD+ oxidoreductase | NAD + (2R)-3-hydroxy-2-methylpropanoate ⇌ H+ + NADH + (2S)-2-methyl-3-oxopropanoate | cytosol | 1.1.1.35 | KQ958153_1_22 | -

Subsystem: glutaryl-CoA degradation